Pathway: Carbon metabolism - Acinetobacter oleivorans
KEGG pathway acd01200
Organism: Acinetobacter oleivorans (Prokaryotes > Bacteria > other Gammaproteobacteria > Acinetobacter)
Projected from a reference pathway through KEGG orthologs, so not all of it need apply to this organism.
Class: Pathway map

Carbon metabolism is the most basic aspect of life. This map presents an overall view of central carbon metabolism, where the number of carbons is shown for each compound denoted by a circle, excluding a cofactor (CoA, CoM, THF, or THMPT) that is replaced by an asterisk. The map contains carbon utilization pathways of glycolysis (map00010), pentose phosphate pathway (map00030), and citrate cycle (map00020), and six known carbon fixation pathways (map00710 and map00720) as well as some pathways of methane metabolism (map00680). The six carbon fixation pathways are: (1) reductive pentose phosphate cycle (Calvin cycle) in plants and cyanobacteria that perform oxygenic photosynthesis, (2) reductive citrate cycle in photosynthetic green sulfur bacteria and some chemolithoautotrophs, (3) 3-hydroxypropionate bi-cycle in photosynthetic green nonsulfur bacteria, two variants of 4-hydroxybutyrate pathways in Crenarchaeota called (4) hydroxypropionate-hydroxybutyrate cycle and (5) dicarboxylate-hydroxybutyrate cycle, and (6) reductive acetyl-CoA pathway in methanogenic bacteria.

Citrate cycle (TCA cycle, Krebs cycle) (module M00009, complete in this genome)
1. Acetyl-CoA + Oxaloacetate <=> Citrate. Citrate + CoA <=> Acetyl-CoA + H2O + Oxaloacetate (R00351, EC 2.3.3.1, 2.3.3.5). Catalysed by citrate synthase: AOLE_03680; 2-methylcitrate synthase: AOLE_19000.
2. Citrate => Isocitrate. Citrate <=> cis-Aconitate + H2O (R01325, EC 4.2.1.3). Catalysed by aconitate hydratase: AOLE_16670; aconitate hydratase 2 / 2-methylisocitrate dehydratase: AOLE_06510. Then: Isocitrate <=> cis-Aconitate + H2O (R01900, EC 4.2.1.3). Catalysed by aconitate hydratase: AOLE_16670; aconitate hydratase 2 / 2-methylisocitrate dehydratase: AOLE_06510. Alternatively: Citrate <=> Isocitrate (R01324, EC 4.2.1.3). Catalysed by aconitate hydratase: AOLE_16670; aconitate hydratase 2 / 2-methylisocitrate dehydratase: AOLE_06510.
3. Isocitrate => 2-Oxoglutarate. Isocitrate + NADP+ <=> Oxalosuccinate + NADPH + H+ (R01899, EC 1.1.1.42). Catalysed by isocitrate dehydrogenase: AOLE_04755, AOLE_04765. Then: Oxalosuccinate <=> 2-Oxoglutarate + CO2 (R00268, EC 1.1.1.42). Catalysed by isocitrate dehydrogenase: AOLE_04755, AOLE_04765. Alternatively: Isocitrate + NADP+ <=> 2-Oxoglutarate + CO2 + NADPH + H+ (R00267, EC 1.1.1.42). Catalysed by isocitrate dehydrogenase: AOLE_04755, AOLE_04765.
4. 2-Oxoglutarate + Enzyme N6-(lipoyl)lysine => [Dihydrolipoyllysine-residue succinyltransferase] S-succinyldihydrolipoyllysine. 2-Oxoglutarate + Thiamin diphosphate <=> 3-Carboxy-1-hydroxypropyl-ThPP + CO2 (R00621, EC 1.2.4.2). Catalysed by 2-oxoglutarate dehydrogenase E1 component: sucA (AOLE_03715). Then: 3-Carboxy-1-hydroxypropyl-ThPP + Enzyme N6-(lipoyl)lysine <=> [Dihydrolipoyllysine-residue succinyltransferase] S-succinyldihydrolipoyllysine + Thiamin diphosphate (R03316, EC 1.2.4.2). Catalysed by 2-oxoglutarate dehydrogenase E1 component: sucA. Alternatively: 2-Oxoglutarate + Enzyme N6-(lipoyl)lysine <=> [Dihydrolipoyllysine-residue succinyltransferase] S-succinyldihydrolipoyllysine + CO2 (R01700, EC 1.2.4.2). Catalysed by 2-oxoglutarate dehydrogenase E1 component: sucA.
5. [Dihydrolipoyllysine-residue succinyltransferase] S-succinyldihydrolipoyllysine => Succinyl-CoA + Enzyme N6-(dihydrolipoyl)lysine. Succinyl-CoA + Enzyme N6-(dihydrolipoyl)lysine <=> CoA + [Dihydrolipoyllysine-residue succinyltransferase] S-succinyldihydrolipoyllysine (R02570, EC 2.3.1.61). Catalysed by 2-oxoglutarate dehydrogenase E2 component (dihydrolipoamide succinyltransferase): AOLE_03720.
6. Enzyme N6-(dihydrolipoyl)lysine => Enzyme N6-(lipoyl)lysine. Enzyme N6-(dihydrolipoyl)lysine + NAD+ <=> Enzyme N6-(lipoyl)lysine + NADH + H+ (R07618, EC 1.8.1.4). Catalysed by dihydrolipoyl dehydrogenase: AOLE_02565, AOLE_03725, AOLE_10245.
7. Succinyl-CoA <=> Succinate. ATP + Succinate + CoA <=> ADP + Orthophosphate + Succinyl-CoA (R00405, EC 6.2.1.5). Catalysed by succinyl-CoA synthetase alpha subunit: AOLE_03735; succinyl-CoA synthetase beta subunit: sucC (AOLE_03730). Alternatively: Succinyl-CoA + Acetate <=> Acetyl-CoA + Succinate (R10343, EC 2.8.3.18). Catalysed by succinyl-CoA:acetate CoA-transferase: AOLE_01295.
8. Succinate <=> Fumarate. Quinone + Succinate <=> Hydroquinone + Fumarate (R02164, EC 1.3.5.1). Catalysed by succinate dehydrogenase flavoprotein subunit: sdhA (AOLE_03695); succinate dehydrogenase iron-sulfur subunit: sdhB (AOLE_03700); succinate dehydrogenase cytochrome b subunit: AOLE_03685; succinate dehydrogenase membrane anchor subunit: AOLE_03690.
9. Fumarate <=> (S)-Malate. (S)-Malate <=> Fumarate + H2O (R01082, EC 4.2.1.2). Catalysed by fumarate hydratase, class I: AOLE_17010; fumarate hydratase, class II: fumC (AOLE_07235).
10. (S)-Malate => Oxaloacetate. (S)-Malate + NAD+ <=> Oxaloacetate + NADH + H+ (R00342, EC 1.1.1.37). Catalysed by malate dehydrogenase: AOLE_02365. Alternatively: (S)-Malate + Quinone <=> Oxaloacetate + Hydroquinone (R00361, EC 1.1.5.4). Catalysed by malate dehydrogenase (quinone): AOLE_14730.

Methylcitrate cycle (module M00982, complete in this genome)
1. Oxaloacetate + Propanoyl-CoA <=> 2-Methylcitrate. 2-Methylcitrate + CoA <=> Propanoyl-CoA + Oxaloacetate + H2O (R00931, EC 2.3.3.5). Catalysed by 2-methylcitrate synthase: AOLE_19000.
2. 2-Methylcitrate => 2-Methyl-trans-aconitate. 2-Methylcitrate <=> 2-Methyl-trans-aconitate + H2O (R11263, EC 4.2.1.117). Catalysed by 2-methylcitrate dehydratase (2-methyl-trans-aconitate forming): AOLE_18995.
3. 2-Methyl-trans-aconitate <=> (Z)-But-2-ene-1,2,3-tricarboxylate (R11264, EC 5.3.3.-). Catalysed by 2-methylaconitate isomerase: AOLE_03400.
4. (Z)-But-2-ene-1,2,3-tricarboxylate <=> (2S,3R)-3-Hydroxybutane-1,2,3-tricarboxylate. (2S,3R)-3-Hydroxybutane-1,2,3-tricarboxylate <=> (Z)-But-2-ene-1,2,3-tricarboxylate + H2O (R04425, EC 4.2.1.99). Catalysed by aconitate hydratase 2 / 2-methylisocitrate dehydratase: AOLE_06510.
5. (2S,3R)-3-Hydroxybutane-1,2,3-tricarboxylate <=> Succinate. (2S,3R)-3-Hydroxybutane-1,2,3-tricarboxylate <=> Pyruvate + Succinate (R00409, EC 4.1.3.30). Catalysed by isocitrate/methylisocitrate lyase: AOLE_14300; methylisocitrate lyase: prpB (AOLE_19005).
6. Succinate <=> Fumarate. Reaction R02164 (sdhA, sdhB, AOLE_03685, AOLE_03690), as in step 8 of module M00009.
7. Fumarate <=> (S)-Malate. Reaction R01082 (AOLE_17010, fumC), as in step 9 of module M00009.
8. (S)-Malate => Oxaloacetate. Reaction R00342 (AOLE_02365), as in step 10 of module M00009. Alternatively: Reaction R00361 (AOLE_14730), as in step 10 of module M00009.

Pentose phosphate pathway, non-oxidative phase, fructose-6P => ribose-5P (module M00007, complete in this genome)
1. D-Fructose 6-phosphate + D-Glyceraldehyde 3-phosphate <=> D-Erythrose 4-phosphate + D-Xylulose 5-phosphate (R01067, EC 2.2.1.1). Catalysed by transketolase: AOLE_11045, AOLE_14490, AOLE_14495.
2. D-Erythrose 4-phosphate + D-Fructose 6-phosphate <=> Sedoheptulose 7-phosphate + D-Glyceraldehyde 3-phosphate. Sedoheptulose 7-phosphate + D-Glyceraldehyde 3-phosphate <=> D-Erythrose 4-phosphate + D-Fructose 6-phosphate (R08575, EC 2.2.1.2). Catalysed by transaldolase: AOLE_06900.
3. Sedoheptulose 7-phosphate + D-Glyceraldehyde 3-phosphate <=> D-Ribose 5-phosphate + D-Xylulose 5-phosphate (R01641, EC 2.2.1.1). Catalysed by transketolase: AOLE_11045, AOLE_14490, AOLE_14495.
4. D-Xylulose 5-phosphate <=> D-Ribulose 5-phosphate. D-Ribulose 5-phosphate <=> D-Xylulose 5-phosphate (R01529, EC 5.1.3.1). Catalysed by ribulose-phosphate 3-epimerase: AOLE_16230.
5. D-Ribulose 5-phosphate <=> D-Ribose 5-phosphate. D-Ribose 5-phosphate <=> D-Ribulose 5-phosphate (R01056, EC 5.3.1.6). Catalysed by ribose 5-phosphate isomerase A: AOLE_08250.

Glyoxylate cycle (module M00012, complete in this genome)
1. Acetyl-CoA + Oxaloacetate <=> Citrate. Reaction R00351 (AOLE_03680, AOLE_19000), as in step 1 of module M00009.
2. Citrate => cis-Aconitate. Reaction R01325 (AOLE_16670, AOLE_06510), as in step 2 of module M00009.
3. cis-Aconitate => Isocitrate. Reaction R01900 (AOLE_16670, AOLE_06510), as in step 2 of module M00009.
4. Isocitrate => Glyoxylate. Isocitrate <=> Succinate + Glyoxylate (R00479, EC 4.1.3.1). Catalysed by isocitrate/methylisocitrate lyase: AOLE_14300.
5. Acetyl-CoA + Glyoxylate <=> (S)-Malate. (S)-Malate + CoA <=> Acetyl-CoA + H2O + Glyoxylate (R00472, EC 2.3.3.9). Catalysed by malate synthase: AOLE_10740.
6. (S)-Malate <=> Oxaloacetate. Reaction R00342 (AOLE_02365), as in step 10 of module M00009.

Serine biosynthesis, glycerate-3P => serine (module M00020, complete in this genome)
1. 3-Phospho-D-glycerate => 3-Phosphonooxypyruvate. 3-Phospho-D-glycerate + NAD+ <=> 3-Phosphonooxypyruvate + NADH + H+ (R01513, EC 1.1.1.95). Catalysed by D-3-phosphoglycerate dehydrogenase / 2-oxoglutarate reductase: AOLE_01695, AOLE_09035.
2. 3-Phosphonooxypyruvate => O-Phospho-L-serine. O-Phospho-L-serine + 2-Oxoglutarate <=> 3-Phosphonooxypyruvate + L-Glutamate (R04173, EC 2.6.1.52). Catalysed by phosphoserine aminotransferase: AOLE_04240.
3. O-Phospho-L-serine => L-Serine. O-Phospho-L-serine + H2O <=> L-Serine + Orthophosphate (R00582, EC 3.1.3.3). Catalysed by phosphoserine phosphatase: AOLE_00450; phosphoserine / homoserine phosphotransferase: thrH (AOLE_03335).

Cysteine biosynthesis, serine => cysteine (module M00021, complete in this genome)
1. L-Serine => O-Acetyl-L-serine. L-Serine + Acetyl-CoA <=> O-Acetyl-L-serine + CoA (R00586, EC 2.3.1.30). Catalysed by serine O-acetyltransferase: AOLE_11370, AOLE_11645.
2. O-Acetyl-L-serine + Hydrogen sulfide => L-Cysteine. O-Acetyl-L-serine + Hydrogen sulfide <=> L-Cysteine + Acetate (R00897, EC 2.5.1.47). Catalysed by cysteine synthase: AOLE_18470.

Phosphate acetyltransferase-acetate kinase pathway, acetyl-CoA => acetate (module M00579, complete in this genome)
1. Acetyl-CoA <=> Acetyl phosphate. Acetyl-CoA + Orthophosphate <=> CoA + Acetyl phosphate (R00230, EC 2.3.1.8). Catalysed by phosphate acetyltransferase: AOLE_17005.
2. Acetyl phosphate <=> Acetate. ATP + Acetate <=> ADP + Acetyl phosphate (R00315, EC 2.7.2.1). Catalysed by acetate kinase: AOLE_17000.

Reductive pentose phosphate cycle (Calvin cycle) (module M00165, partly present)
1. CO2 + D-Ribulose 1,5-bisphosphate => 3-Phospho-D-glycerate. Reaction R00024. No gene is listed for this step.
2. 3-Phospho-D-glycerate <=> 3-Phospho-D-glyceroyl phosphate. ATP + 3-Phospho-D-glycerate <=> ADP + 3-Phospho-D-glyceroyl phosphate (R01512, EC 2.7.2.3). Catalysed by phosphoglycerate kinase: pgk (AOLE_10925).
3. 3-Phospho-D-glyceroyl phosphate <=> D-Glyceraldehyde 3-phosphate. D-Glyceraldehyde 3-phosphate + Orthophosphate + NAD+ <=> 3-Phospho-D-glyceroyl phosphate + NADH + H+ (R01061, EC 1.2.1.12). Catalysed by glyceraldehyde 3-phosphate dehydrogenase (phosphorylating): AOLE_04650, AOLE_13555.
4. D-Glyceraldehyde 3-phosphate <=> Glycerone phosphate (R01015, EC 5.3.1.1). Catalysed by triosephosphate isomerase (TIM): tpiA (AOLE_17775).
5. D-Glyceraldehyde 3-phosphate + Glycerone phosphate <=> D-Fructose 1,6-bisphosphate. D-Fructose 1,6-bisphosphate <=> Glycerone phosphate + D-Glyceraldehyde 3-phosphate (R01068, EC 4.1.2.13). Catalysed by fructose-bisphosphate aldolase, class II: AOLE_10915.
6. D-Fructose 1,6-bisphosphate => D-Fructose 6-phosphate. D-Fructose 1,6-bisphosphate + H2O <=> D-Fructose 6-phosphate + Orthophosphate (R00762, EC 3.1.3.11). Catalysed by fructose-1,6-bisphosphatase I: AOLE_04340.
7. D-Fructose 6-phosphate + D-Glyceraldehyde 3-phosphate <=> D-Erythrose 4-phosphate + D-Xylulose 5-phosphate. Reaction R01067 (AOLE_11045, AOLE_14490, AOLE_14495), as in step 1 of module M00007.
8. D-Erythrose 4-phosphate + Glycerone phosphate => Sedoheptulose 1,7-bisphosphate. Sedoheptulose 1,7-bisphosphate <=> Glycerone phosphate + D-Erythrose 4-phosphate (R01829, EC 4.1.2.13). Catalysed by fructose-bisphosphate aldolase, class II: AOLE_10915.
9. From the product of step 7: D-Erythrose 4-phosphate + D-Fructose 6-phosphate <=> Sedoheptulose 7-phosphate + D-Glyceraldehyde 3-phosphate. Reaction R08575 (AOLE_06900), as in step 2 of module M00007.
10. From the product of step 8: Sedoheptulose 1,7-bisphosphate => Sedoheptulose 7-phosphate. Reaction R01845. No gene is listed for this step.
11. Sedoheptulose 7-phosphate + D-Glyceraldehyde 3-phosphate <=> D-Ribose 5-phosphate + D-Xylulose 5-phosphate. Reaction R01641 (AOLE_11045, AOLE_14490, AOLE_14495), as in step 3 of module M00007.
12. D-Ribose 5-phosphate <=> D-Ribulose 5-phosphate. Reaction R01056 (AOLE_08250), as in step 5 of module M00007.
13. From the product of step 11: D-Xylulose 5-phosphate <=> D-Ribulose 5-phosphate. Reaction R01529 (AOLE_16230), as in step 4 of module M00007.
14. D-Ribulose 5-phosphate => D-Ribulose 1,5-bisphosphate. Reaction R01523. No gene is listed for this step.

Pentose phosphate pathway (Pentose phosphate cycle) (module M00004, partly present)
1. beta-D-Glucose 6-phosphate => D-Glucono-1,5-lactone 6-phosphate. Reaction R02736 or R10907. No gene is listed for this step.
2. D-Glucono-1,5-lactone 6-phosphate => 6-Phospho-D-gluconate. D-Glucono-1,5-lactone 6-phosphate + H2O <=> 6-Phospho-D-gluconate (R02035, EC 3.1.1.31). Catalysed by 6-phosphogluconolactonase: AOLE_06500.
3. 6-Phospho-D-gluconate => D-Ribulose 5-phosphate. Reaction R01528 or R10221. No gene is listed for this step.
4. D-Ribulose 5-phosphate <=> D-Xylulose 5-phosphate. Reaction R01529 (AOLE_16230), as in step 4 of module M00007.
5. From the product of step 3: D-Ribulose 5-phosphate <=> D-Ribose 5-phosphate. Reaction R01056 (AOLE_08250), as in step 5 of module M00007.
6. D-Ribose 5-phosphate + D-Xylulose 5-phosphate <=> Sedoheptulose 7-phosphate + D-Glyceraldehyde 3-phosphate. Reaction R01641 (AOLE_11045, AOLE_14490, AOLE_14495), as in step 3 of module M00007.
7. Sedoheptulose 7-phosphate + D-Glyceraldehyde 3-phosphate <=> D-Erythrose 4-phosphate + D-Fructose 6-phosphate. Reaction R08575 (AOLE_06900), as in step 2 of module M00007.
8. D-Erythrose 4-phosphate + D-Xylulose 5-phosphate <=> D-Fructose 6-phosphate + D-Glyceraldehyde 3-phosphate. Reaction R01067 (AOLE_11045, AOLE_14490, AOLE_14495), as in step 1 of module M00007.
9. D-Fructose 6-phosphate <=> alpha-D-Glucose 6-phosphate. alpha-D-Glucose 6-phosphate <=> D-Fructose 6-phosphate (R13199, EC 5.3.1.9). Catalysed by glucose-6-phosphate isomerase: pgi (AOLE_19060).
10. alpha-D-Glucose 6-phosphate <=> beta-D-Glucose 6-phosphate (R02739, EC 5.3.1.9). Catalysed by glucose-6-phosphate isomerase: pgi.

Glycolysis (Embden-Meyerhof pathway), glucose => pyruvate (module M00001, partly present)
1. alpha-D-Glucose => alpha-D-Glucose 6-phosphate. Reaction R01786 or R02189 or R09085. No gene is listed for this step.
2. alpha-D-Glucose 6-phosphate <=> D-Fructose 6-phosphate. Reaction R13199 (pgi), as in step 9 of module M00004.
3. D-Fructose 6-phosphate => D-Fructose 1,6-bisphosphate. Reaction R00756 or R05805. No gene is listed for this step.
4. D-Fructose 1,6-bisphosphate <=> Glycerone phosphate + D-Glyceraldehyde 3-phosphate. Reaction R01068 (AOLE_10915), as in step 5 of module M00165.
5. Glycerone phosphate <=> D-Glyceraldehyde 3-phosphate. Reaction R01015 (tpiA), as in step 4 of module M00165.
6. D-Glyceraldehyde 3-phosphate <=> 3-Phospho-D-glyceroyl phosphate. Reaction R01061 (AOLE_04650, AOLE_13555), as in step 3 of module M00165.
7. 3-Phospho-D-glyceroyl phosphate <=> 3-Phospho-D-glycerate. Reaction R01512 (pgk), as in step 2 of module M00165.
8. 3-Phospho-D-glycerate <=> 2-Phospho-D-glycerate. 2-Phospho-D-glycerate <=> 3-Phospho-D-glycerate (R01518, EC 5.4.2.12). Catalysed by 2,3-bisphosphoglycerate-independent phosphoglycerate mutase: AOLE_18245.
9. 2-Phospho-D-glycerate <=> Phosphoenolpyruvate. 2-Phospho-D-glycerate <=> Phosphoenolpyruvate + H2O (R00658, EC 4.2.1.11). Catalysed by enolase 1/2/3: eno (AOLE_08350).
10. Phosphoenolpyruvate => Pyruvate. Reaction R00200. No gene is listed for this step.

Entner-Doudoroff pathway, glucose-6P => glyceraldehyde-3P + pyruvate (module M00008, partly present)
1. beta-D-Glucose 6-phosphate => D-Glucono-1,5-lactone 6-phosphate. Reaction R02736. No gene is listed for this step.
2. D-Glucono-1,5-lactone 6-phosphate => 6-Phospho-D-gluconate. Reaction R02035 (AOLE_06500), as in step 2 of module M00004.
3. 6-Phospho-D-gluconate => 2-Dehydro-3-deoxy-6-phospho-D-gluconate. 6-Phospho-D-gluconate <=> 2-Dehydro-3-deoxy-6-phospho-D-gluconate + H2O (R02036, EC 4.2.1.12). Catalysed by phosphogluconate dehydratase: AOLE_16995.
4. 2-Dehydro-3-deoxy-6-phospho-D-gluconate <=> D-Glyceraldehyde 3-phosphate + Pyruvate (R05605, EC 4.1.2.14). Catalysed by 2-dehydro-3-deoxyphosphogluconate aldolase / (4S)-4-hydroxy-2-oxoglutarate aldolase: AOLE_16990.

C4-dicarboxylic acid cycle, NADP - malic enzyme type (module M00172, partly present)
1. Phosphoenolpyruvate => Oxaloacetate. Orthophosphate + Oxaloacetate <=> H2O + Phosphoenolpyruvate + CO2 (R00345, EC 4.1.1.31). Catalysed by phosphoenolpyruvate carboxylase: AOLE_00130.
2. Oxaloacetate <=> (S)-Malate. Reaction R00343. No gene is listed for this step.
3. (S)-Malate <=> Pyruvate + CO2. (S)-Malate + NADP+ <=> Pyruvate + CO2 + NADPH + H+ (R00216, EC 1.1.1.40). Catalysed by malate dehydrogenase (oxaloacetate-decarboxylating)(NADP+): AOLE_05325.
4. Pyruvate => Phosphoenolpyruvate. Reaction R00206. No gene is listed for this step.

Further reactions
- Acetyl-CoA => Malonyl-CoA. ATP + Acetyl-CoA + HCO3- <=> ADP + Orthophosphate + Malonyl-CoA (R00742, EC 6.4.1.2). Catalysed by acetyl-CoA carboxylase, biotin carboxylase subunit: AOLE_07070; acetyl-CoA carboxylase carboxyl transferase subunit alpha: AOLE_16420; acetyl-CoA carboxylase carboxyl transferase subunit beta: AOLE_02890; acetyl-CoA carboxylase biotin carboxyl carrier protein: AOLE_07075; acetyl-CoA/propionyl-CoA/long-chain acyl-CoA carboxylase, biotin carboxylase, biotin carboxyl carrier protein: AOLE_12485.
- 3-Hydroxypropionyl-CoA => Propenoyl-CoA. 3-Hydroxypropionyl-CoA <=> Propenoyl-CoA + H2O (R03045, EC 4.2.1.17). Catalysed by 3-hydroxyacyl-CoA dehydrogenase / enoyl-CoA hydratase / 3-hydroxybutyryl-CoA epimerase: AOLE_02960; 3-hydroxyacyl-CoA dehydrogenase / enoyl-CoA hydratase / 3-hydroxybutyryl-CoA epimerase / enoyl-CoA isomerase: fadB (AOLE_17905).
- Propanoyl-CoA => (S)-Methylmalonyl-CoA. ATP + Propanoyl-CoA + HCO3- <=> ADP + Orthophosphate + (S)-Methylmalonyl-CoA (R01859, EC 6.4.1.3). Catalysed by acetyl-CoA/propionyl-CoA/long-chain acyl-CoA carboxylase, biotin carboxylase, biotin carboxyl carrier protein: AOLE_12485.
- Crotonoyl-CoA <=> (S)-3-Hydroxybutanoyl-CoA. (S)-3-Hydroxybutanoyl-CoA <=> Crotonoyl-CoA + H2O (R03026, EC 4.2.1.150, 4.2.1.17). Catalysed by short-chain-enoyl-CoA hydratase: AOLE_08900; 3-hydroxyacyl-CoA dehydrogenase / enoyl-CoA hydratase / 3-hydroxybutyryl-CoA epimerase: AOLE_02960; 3-hydroxyacyl-CoA dehydrogenase / enoyl-CoA hydratase / 3-hydroxybutyryl-CoA epimerase / enoyl-CoA isomerase: fadB.
- (S)-3-Hydroxybutanoyl-CoA <=> Acetoacetyl-CoA. (S)-3-Hydroxybutanoyl-CoA + NAD+ <=> Acetoacetyl-CoA + NADH + H+ (R01975, EC 1.1.1.35). Catalysed by 3-hydroxyacyl-CoA dehydrogenase / enoyl-CoA hydratase / 3-hydroxybutyryl-CoA epimerase: AOLE_02960; 3-hydroxyacyl-CoA dehydrogenase / enoyl-CoA hydratase / 3-hydroxybutyryl-CoA epimerase / enoyl-CoA isomerase: fadB.
- Acetoacetyl-CoA <=> Acetyl-CoA. 2 Acetyl-CoA <=> CoA + Acetoacetyl-CoA (R00238, EC 2.3.1.9). Catalysed by acetyl-CoA C-acetyltransferase: AOLE_02965, AOLE_03005, AOLE_06915, AOLE_10115.
- Pyruvate => Phosphoenolpyruvate. ATP + Pyruvate + H2O <=> AMP + Phosphoenolpyruvate + Orthophosphate (R00199, EC 2.7.9.2). Catalysed by pyruvate, water dikinase: AOLE_06335.
- Hydrogen peroxide => Oxygen. 2 Hydrogen peroxide <=> Oxygen + 2 H2O (R00009, EC 1.11.1.6). Catalysed by catalase: AOLE_11770, AOLE_12755.
- Glycine => L-Serine. 5,10-Methylenetetrahydrofolate + Glycine + H2O <=> Tetrahydrofolate + L-Serine (R00945, EC 2.1.2.1). Catalysed by glycine hydroxymethyltransferase: glyA (AOLE_05490).
- Glycine => Ammonia. Glycine + Tetrahydrofolate + NAD+ <=> 5,10-Methylenetetrahydrofolate + Ammonia + CO2 + NADH + H+ (R01221, EC 1.4.1.27). Catalysed by dihydrolipoyl dehydrogenase: AOLE_02565, AOLE_03725, AOLE_10245; glycine cleavage system H protein: AOLE_10985.
- (S)-Malate <=> Pyruvate. (S)-Malate + NAD+ <=> Pyruvate + CO2 + NADH + H+ (R00214, EC 1.1.1.38). Catalysed by malate dehydrogenase (oxaloacetate-decarboxylating): AOLE_18640.
- Acetate => Acetyl-CoA. ATP + Acetate + CoA <=> AMP + Diphosphate + Acetyl-CoA (R00235, EC 6.2.1.1). Catalysed by acetyl-CoA synthetase: AOLE_00840, AOLE_18810.
- 10-Formyltetrahydrofolate => 5,10-Methenyltetrahydrofolate. 5,10-Methenyltetrahydrofolate + H2O <=> 10-Formyltetrahydrofolate + H+ (R01655, EC 3.5.4.9). Catalysed by methylenetetrahydrofolate dehydrogenase (NADP+) / methenyltetrahydrofolate cyclohydrolase: AOLE_03860.
- 5,10-Methenyltetrahydrofolate => 5,10-Methylenetetrahydrofolate. 5,10-Methylenetetrahydrofolate + NADP+ <=> 5,10-Methenyltetrahydrofolate + NADPH (R01220, EC 1.5.1.5). Catalysed by methylenetetrahydrofolate dehydrogenase (NADP+) / methenyltetrahydrofolate cyclohydrolase: AOLE_03860.
- 5,10-Methylenetetrahydrofolate => 5-Methyltetrahydrofolate. 5-Methyltetrahydrofolate + NAD+ <=> 5,10-Methylenetetrahydrofolate + NADH + H+ (R07168, EC 1.5.1.54). Catalysed by methylenetetrahydrofolate reductase (NADH): AOLE_05340, AOLE_09250.
- Propanoyl-CoA => Propenoyl-CoA. Electron-transferring flavoprotein + Propanoyl-CoA <=> Reduced electron-transferring flavoprotein + Propenoyl-CoA (R04432, EC 1.3.8.1). Catalysed by butyryl-CoA dehydrogenase: AOLE_18805.
- 3-Oxopropanoate => Acetyl-CoA. 3-Oxopropanoate + CoA + NAD+ <=> Acetyl-CoA + CO2 + NADH + H+ (R00705, EC 1.2.1.18, 1.2.1.27). Catalysed by malonate-semialdehyde dehydrogenase (acetylating) / methylmalonate-semialdehyde dehydrogenase: AOLE_09085, AOLE_18820.
- 3-Oxopropanoate => Acetyl-CoA. 3-Oxopropanoate + CoA + NADP+ <=> Acetyl-CoA + CO2 + NADPH + H+ (R00706, EC 1.2.1.18). Catalysed by malonate-semialdehyde dehydrogenase (acetylating) / methylmalonate-semialdehyde dehydrogenase: AOLE_09085, AOLE_18820.
- Dihydrolipoylprotein => Lipoylprotein. Dihydrolipoylprotein + NAD+ <=> Lipoylprotein + NADH + H+ (R03815, EC 1.8.1.4). Catalysed by dihydrolipoyl dehydrogenase: AOLE_02565, AOLE_03725, AOLE_10245.
- D-Ribose 5-phosphate <=> 5-Phospho-alpha-D-ribose 1-diphosphate. ATP + D-Ribose 5-phosphate <=> AMP + 5-Phospho-alpha-D-ribose 1-diphosphate (R01049, EC 2.7.6.1). Catalysed by ribose-phosphate pyrophosphokinase: AOLE_09235, AOLE_15520.
- 2-Oxoglutarate <=> L-Glutamate. L-Glutamate + NADP+ + H2O <=> 2-Oxoglutarate + Ammonia + NADPH + H+ (R00248, EC 1.4.1.3). Catalysed by glutamate dehydrogenase (NAD(P)+): AOLE_01795.
- Pyruvate => Acetyl-CoA. Pyruvate + CoA + NAD+ <=> Acetyl-CoA + CO2 + NADH + H+ (R00209, EC 1.2.1.104). Catalysed by pyruvate dehydrogenase E1 component: aceE (AOLE_00750); dihydrolipoyl dehydrogenase: AOLE_02565, AOLE_03725, AOLE_10245; pyruvate dehydrogenase E2 component (dihydrolipoyllysine-residue acetyltransferase): AOLE_00755, AOLE_10250.
- Butanoyl-CoA => Crotonoyl-CoA. Butanoyl-CoA + FAD <=> FADH2 + Crotonoyl-CoA (R01175, EC 1.3.8.1). Catalysed by butyryl-CoA dehydrogenase: AOLE_18805.
- (S)-3-Hydroxybutanoyl-CoA <=> Acetoacetyl-CoA. (S)-3-Hydroxybutanoyl-CoA + NADP+ <=> Acetoacetyl-CoA + NADPH + H+ (R01976, EC 1.1.1.157). Catalysed by 3-hydroxybutyryl-CoA dehydrogenase: AOLE_11935, AOLE_12900.
- 2-Oxoglutarate => Succinyl-CoA. 2-Oxoglutarate + CoA + NAD+ <=> Succinyl-CoA + CO2 + NADH + H+ (R08549, EC 1.2.1.105). Catalysed by 2-oxoglutarate dehydrogenase E1 component: sucA; dihydrolipoyl dehydrogenase: AOLE_02565, AOLE_03725, AOLE_10245; 2-oxoglutarate dehydrogenase E2 component (dihydrolipoamide succinyltransferase): AOLE_03720.
- alpha-D-Glucose 6-phosphate <=> beta-D-Fructose 6-phosphate (R02740, EC 5.3.1.9). Catalysed by glucose-6-phosphate isomerase: pgi.
- L-Serine => Ammonia + Pyruvate. L-Serine <=> Pyruvate + Ammonia (R00220, EC 4.3.1.17, 4.3.1.19). Catalysed by L-serine dehydratase: AOLE_12065; threonine dehydratase: AOLE_03245, AOLE_08245.
- D-Gluconic acid => 6-Phospho-D-gluconate. ATP + D-Gluconic acid <=> ADP + 6-Phospho-D-gluconate (R01737, EC 2.7.1.12). Catalysed by gluconokinase: AOLE_16980.
- Formaldehyde => Formate. S-Formylglutathione + H2O <=> Formate + Glutathione (R00527, EC 3.1.2.12). Catalysed by S-formylglutathione hydrolase: AOLE_16240.
- Formaldehyde => Formate. S-(Hydroxymethyl)glutathione + NAD+ <=> S-Formylglutathione + NADH + H+ (R06983, EC 1.1.1.284). Catalysed by S-(hydroxymethyl)glutathione dehydrogenase / alcohol dehydrogenase: AOLE_09790.

Modules complete in this genome
- Serine biosynthesis, glycerate-3P => serine (M00020)
- Cysteine biosynthesis, serine => cysteine (M00021)
- Citrate cycle, first carbon oxidation, oxaloacetate => 2-oxoglutarate (M00010)
- Citrate cycle, second carbon oxidation, 2-oxoglutarate => oxaloacetate (M00011)
- Glyoxylate cycle (M00012)
- PRPP biosynthesis, ribose-5P => PRPP (M00005)
- Pentose phosphate pathway, non-oxidative phase, fructose-6P => ribose-5P (M00007)
- Citrate cycle (TCA cycle, Krebs cycle) (M00009)
- Phosphate acetyltransferase-acetate kinase pathway, acetyl-CoA => acetate (M00579)
- CAM (Crassulacean acid metabolism), dark (M00168)
- Pyruvate oxidation, pyruvate => acetyl-CoA (M00307)
- Methylcitrate cycle (M00982)
